KBase model GCF_001606025.1: genome-scale metabolic model of Psychrobacter alimentarius

The model has 1109 reactions, 1024 metabolites and 720 genes. Metabolites by compartment: cytosol 943, extracellular space 81.
The model file names no subsystems; reactions are grouped by the subsystem or pathway that their identifiers have in BiGG, VMH, KEGG or MetaCyc, so a group may be only a fragment of its pathway.

Subsystems (reactions, genes):
- Reactions with no subsystem: 208, 192
- Glycerophospholipid metabolism: 103, 14
- Exchange and demand reactions: 83, 0
- Transport: 54, 50
- Purine metabolism: 45, 29
- Pyrimidine metabolism: 32, 29
- Fatty acid biosynthesis: 29, 21
- Glycine, serine and threonine metabolism: 24, 25
- Porphyrin and chlorophyll metabolism: 23, 19
- Arginine and proline metabolism: 22, 25
- Phenylalanine, tyrosine and tryptophan biosynthesis: 19, 19
- Transport, Inner Membrane: 19, 20
- Lipopolysaccharide biosynthesis: 18, 11
- Fatty acid elongation: 17, 13
- Glycolysis / Gluconeogenesis: 16, 27
- Histidine metabolism: 15, 21
- Ubiquinone and other terpenoid-quinone biosynthesis: 15, 13
- Nicotinate and nicotinamide metabolism: 14, 15
- Alanine, aspartate and glutamate metabolism: 14, 20
- Folate biosynthesis: 13, 10
- Cysteine and methionine metabolism: 13, 13
- Valine, leucine and isoleucine degradation: 12, 19
- Terpenoid backbone biosynthesis: 12, 7
- Glyoxylate and dicarboxylate metabolism: 12, 18
- Citrate cycle (TCA cycle): 11, 11
- Pantothenate and CoA biosynthesis: 11, 7
- Propanoate metabolism: 11, 9
- Pyruvate metabolism: 10, 11
- Lipopolysaccharide Biosynthesis / Recycling: 10, 1
- Inorganic Ion Transport and Metabolism: 9, 21
- Oxidative Phosphorylation: 9, 21
- Vitamin B6 metabolism: 9, 7
- Riboflavin metabolism: 9, 6
- Valine, leucine and isoleucine biosynthesis: 9, 7
- Lysine biosynthesis: 9, 6
- Amino sugar and nucleotide sugar metabolism: 8, 6
- Pentose phosphate pathway: 8, 7
- Peptidoglycan biosynthesis: 7, 4
- One carbon pool by folate: 6, 4
- Benzoate degradation: 6, 8
- Glutathione metabolism: 5, 7
- beta-Alanine metabolism: 5, 15
- Thiamine metabolism: 5, 4
- Nitrogen metabolism: 5, 6
- Fatty Acid Degradation: 5, 14
- Streptomycin biosynthesis: 5, 2
- Cofactor and Prosthetic Group Biosynthesis: 4, 6
- Phenylalanine metabolism: 4, 9
- Transport, extracellular: 3, 3
- Transport, Vacuolar: 3, 3
- Sulfur metabolism: 3, 2
- Pentose and glucuronate interconversions: 3, 4
- Butanoate metabolism: 3, 7
- Lysine degradation: 3, 2
- D-Glutamine and D-glutamate metabolism: 3, 3
- Glycerolipid metabolism: 3, 12
- Ascorbate and aldarate metabolism: 2, 2
- Taurine and hypotaurine metabolism: 2, 2
- Inositol phosphate metabolism: 2, 1
- Methane metabolism: 2, 3
- Transport, Outer Membrane Porin: 2, 5
- catechol degradation to beta-ketoadipate: 2, 2
- Carbon fixation in photosynthetic organisms: 2, 3
- superpathway of chorismate metabolism: 2, 1
- Citric Acid Cycle: 2, 4
- Fructose and mannose metabolism: 2, 3
- Biotin metabolism: 2, 2
- adenosylcobalamin biosynthesis II (aerobic): 2, 2
- D-Alanine metabolism: 2, 1
- Synthesis and degradation of ketone bodies: 2, 3
- long-chain fatty acid activation: 2, 4
- Lipid A-core biosynthesis (E. coli K-12): 2, 0
- Biosynthesis of siderophore group nonribosomal peptides: 1, 2
- superpathway of (Kdo)2-lipid A biosynthesis: 1, 1
- (aminomethyl)phosphonate degradation: 1, 1
- Purine and Pyrimidine Biosynthesis: 1, 1
- Cyanoamino acid metabolism: 1, 1
- superpathway of phospholipid biosynthesis I (bacteria): 1, 1
- Peptidoglycan Metabolism: 1, 1
- Tyrosine metabolism: 1, 1
- Lipoic acid metabolism: 1, 1
- superoxide radicals degradation: 1, 2
- Galactose metabolism: 1, 1
- Oxidoreduction of electron transfer metabolites: 1, 13
- rubber biosynthesis: 1, 1
- Alanine and Aspartate Metabolism: 1, 3
- ATP biosynthesis: 1, 6
- superpathway of methylglyoxal degradation: 1, 1
- aerobic respiration I (cytochrome c): 1, 4
- L-methionine salvage from L-homocysteine: 1, 1
- L-valine degradation I: 1, 1
- Valine, leucine, and isoleucine metabolism: 1, 6
- Carbon fixation pathways in prokaryotes: 1, 4
- superpathway of cytosolic glycolysis (plants), pyruvate dehydrogenase and TCA cycle: 1, 3
- Channel-type facilitator: 1, 2
- trehalose biosynthesis I: 1, 1
- Nucleotide Metabolism: 1, 1
- arsenic detoxification (mammals): 1, 1
- Aminobenzoate degradation: 1, 1
- superpathway of histidine, purine, and pyrimidine biosynthesis: 1, 1
- Respiration: 1, 2
- pyruvate fermentation to ethanol II: 1, 1
- beta-alanine biosynthesis II: 1, 1
- Fatty acid activation: 1, 4
- Lipids: 1, 0
- Teichoic acid biosynthesis: 1, 0
- L-lysine biosynthesis I: 1, 0
- Toluene degradation: 1, 0
- L-leucine degradation I: 1, 0
- Fatty acid synthesis: 1, 0
- Threonine and Lysine Metabolism: 1, 0
- 1,3-propanediol biosynthesis (engineered): 1, 0
- Starch and sucrose metabolism: 1, 0

Biomass reaction GramNegativeBiomass auto biomass: 35.5403 H2O + 40.1102 ATP + 0.00309647 NAD + 0.00309647 NADP + 0.00309647 CoA + 0.00309647 FAD + 0.00309647 Pyridoxal phosphate + 0.00309647 S-Adenosyl-L-methionine + 0.219088 L-Glutamate + 0.00309647 Heme + 0.00309647 Mn2+ + 0.50987 Glycine + 0.00309647 Zn2+ + 0.427934 L-Alanine + 0.135407 GTP + 0.285438 L-Lysine + 0.200831 L-Aspartate + 0.00309647 GSH + 0.00309647 Sulfate + 0.246697 L-Arginine + 0.0841036 CTP + 0.219088 L-Glutamine + 0.179456 L-Serine + 0.00309647 TPP + 0.00309647 Cu2+ + 0.127801 L-Methionine + 0.0908319 UTP + 0.00309647 Ca2+ + 0.0472019 L-Tryptophan + 0.154519 L-Phenylalanine + 0.120677 L-Tyrosine + 0.0761465 L-Cysteine + 0.00309647 Tetrahydrofolate + 0.00309647 Cl- + 0.375389 L-Leucine + 0.0182969 dATP + 0.00309647 Putrescine + 0.0792636 L-Histidine + 0.184355 L-Proline + 0.200831 L-Asparagine + 0.00309647 Co2+ + 0.352233 L-Valine + 0.211073 L-Threonine + 0.00309647 Calomide + 0.00309647 10-Formyltetrahydrofolate + 0.00309647 K+ + 0.00309647 Riboflavin + 0.0137467 dGTP + 0.00309647 Mg + 0.00309647 Spermidine + 0.241799 L-Isoleucine + 0.00309647 5-Methyltetrahydrofolate + 0.0137467 dCTP + 0.0182969 TTP + 0.00309647 Siroheme + 0.0250106 Bactoprenyl diphosphate + 0.00309647 Fe2+ + 0.00309647 fe3 + 0.00309647 ACP + 0.00309647 2-Demethylmenaquinone 8 + 0.0250106 core oligosaccharide lipid A + 0.00309647 Menaquinone 8 + 0.010648 phosphatidylethanolamine dioctadecanoyl + 0.010648 Phosphatidylglycerol dioctadecanoyl + 0.00309647 Ubiquinone-8 + 0.0250106 Peptidoglycan polymer (n subunits) + 0.010648 Diisoheptadecanoylphosphatidylethanolamine + 0.010648 Dianteisoheptadecanoylphosphatidylethanolamine + 0.010648 Diisoheptadecanoylphosphatidylglycerol + 0.010648 Dianteisoheptadecanoylphosphatidylglycerol + 0.010648 Stearoylcardiolipin (B. subtilis) + 0.010648 Isoheptadecanoylcardiolipin (B. subtilis) + 0.010648 Anteisoheptadecanoylcardiolipin (B. subtilis) + Protein biosynthesis + DNA replication + RNA transcription => 40 ADP + 39.9969 Phosphate + 0.484605 PPi + 40 H+ + 0.00309647 Dimethylbenzimidazole + 0.00309647 Cobinamide + Biomass + 0.00309647 apo-ACP + 0.0250106 Peptidoglycan polymer (n-1 subunits)